# Cysteine and methionine metabolism - Borreliella afzelii K78
KEGG pathway bafe00270
Organism: Borreliella afzelii K78 (Prokaryotes > Bacteria > Spirochaetota > Borreliella)
Derived from the reference map by orthology, which does not show that the pathway is active here.
Class: Metabolism > Amino acid metabolism

## Cysteine biosynthesis, methionine => cysteine (module M00609, partly present)
1. L-Methionine => S-Adenosyl-L-methionine. Orthophosphate + Diphosphate + S-Adenosyl-L-methionine <=> ATP + L-Methionine + H2O (R00177, EC 2.5.1.6). Catalysed by S-adenosylmethionine synthetase: metK (BAFK78_368).
2. S-Adenosyl-L-methionine => S-Adenosyl-L-homocysteine. Reaction R10404. No gene is listed for this step.
3. S-Adenosyl-L-homocysteine => S-Ribosyl-L-homocysteine. S-Adenosyl-L-homocysteine + H2O <=> S-Ribosyl-L-homocysteine + Adenine (R00194, EC 3.2.2.9). Catalysed by adenosylhomocysteine nucleosidase: BAFK78_J031, mtnN-1 (BAFK78_367), mtnN (BAFK78_J007), mtnN-2 (BAFK78_590).
4. S-Ribosyl-L-homocysteine => L-Homocysteine. S-Ribosyl-L-homocysteine <=> (S)-4,5-Dihydroxypentane-2,3-dione + L-Homocysteine (R01291, EC 4.4.1.21). Catalysed by S-ribosylhomocysteine lyase: BAFK78_369.
5. L-Homocysteine => L-Cystathionine. Reaction R10305. No gene is listed for this step.
6. L-Cystathionine <=> L-Cysteine. Reaction R01001. No gene is listed for this step.

## Further reactions
- 5'-Methylthioadenosine => 5-Methylthio-D-ribose. 5'-Methylthioadenosine + H2O <=> Adenine + 5-Methylthio-D-ribose (R01401, EC 3.2.2.9). Catalysed by adenosylhomocysteine nucleosidase: BAFK78_J031, mtnN-1, mtnN, mtnN-2.
- 5'-Methylthioadenosine => S-Methyl-5-thio-D-ribose 1-phosphate. 5'-Methylthioadenosine + Orthophosphate <=> Adenine + S-Methyl-5-thio-D-ribose 1-phosphate (R01402, EC 2.4.2.28). Catalysed by purine-nucleoside/S-methyl-5'-thioadenosine phosphorylase / adenosine deaminase: BAFK78_470.
- Mercaptopyruvate => 3-Mercaptolactate. 3-Mercaptolactate + NAD+ <=> Mercaptopyruvate + NADH + H+ (R03104, EC 1.1.1.27). Catalysed by L-lactate dehydrogenase: ldh (BAFK78_085).
